Pantothenate and CoA biosynthesis in [Clostridium] leptum
Subsystem of 1535.0 (lanl/friendlyNets), a genome-scale metabolic model of [Clostridium] leptum. It holds 8 reactions and 6 genes.
The model file names no subsystems; reactions are grouped by the subsystem or pathway that their identifiers have in BiGG, VMH, KEGG or MetaCyc, so a group may be only a fragment of its pathway.

1. CoA:apo-[acyl-carrier-protein] pantetheinephosphotransferase, EC 2.7.8.-, 2.7.8.7
   apo-ACP + CoA ⇌ Adenosine 3-5-bisphosphate + ACP  (cytosol)
   Genes: WP_003530831.1

2. ATP:pantothenate 4'-phosphotransferase, EC 2.7.1.33
   PAN + ATP → 4-phosphopantothenate + ADP + H+  (cytosol)
   Genes: WP_003531715.1

3. ATP:pantothenate 4'-phosphotransferase, EC 2.7.1.33
   N-Pantothenoylcysteine + ATP → (R)-4'-Phosphopantothenoyl-L-cysteine + ADP + H+  (cytosol)
   Genes: WP_003531715.1

4. ATP:pantothenate 4'-phosphotransferase, EC 2.7.1.33, 2.7.1.34
   Pantetheine + ATP → ADP + H+ + Phosphopantetheine  (cytosol)
   Genes: WP_003531715.1

5. ATP:pantetheine-4'-phosphate adenylyltransferase, EC 2.7.7.3
   Phosphopantetheine + ATP → PPi + Dephospho-CoA  (cytosol)
   Genes: WP_117755154.1

6. ATP:dephospho-CoA 3'-phosphotransferase, EC 2.7.1.24
   Dephospho-CoA + ATP → ADP + CoA + H+  (cytosol)
   Genes: WP_003534204.1

7. 2,3-Dihydroxy-3-methylbutanoate:NADP+ oxidoreductase (isomerizing), EC 1.1.1.86
   ALCTT + NADPH + H+ ⇌ NADP + 2,3-Dihydroxy-isovalerate  (cytosol)
   Genes: WP_003527159.1

8. 2,3-Dihydroxy-3-methylbutanoate hydro-lyase, EC 4.2.1.9
   2,3-Dihydroxy-isovalerate → 3-Methyl-2-oxobutanoate + H2O  (cytosol)
   Genes: WP_117755529.1